N-Glycan biosynthesis in Mobiluncus curtisii (strain ATCC 43063 / DSM 2711 / V125)
Subsystem of Path2Models BMID000000140715, a genome-scale metabolic model of Mobiluncus curtisii (strain ATCC 43063 / DSM 2711 / V125). It holds 1 reaction and 1 gene.
The model assigns no subsystems; reactions are grouped by the KEGG pathway of their KEGG reaction, so a group may be only a fragment of its pathway. Arrows are two-way because the pipeline did not curate directions.

- H(+) + GDP-alpha-D-mannose + Dolichyl phosphate <-> Dolichyl phosphate D-mannose + GDP(2-) in the intracellular. GDPmannose:dolichyl-phosphate O-beta-D-mannosyltransferase (EC 2.4.1.83), encoded by HMPREF0573_RS08275 [HMPREF0573_11692]. KEGG R01009.